Pathway: Biosynthesis of nucleotide sugars - Vibrio atlanticus
KEGG pathway vsp01250
Organism: Vibrio atlanticus (Prokaryotes > Bacteria > other Gammaproteobacteria > Vibrio)
Projected from a reference pathway through KEGG orthologs, so not all of it need apply to this organism.
Class: Pathway map

UDP-MurNAc biosynthesis, Fru-6P => UDP-MurNAc (module M00995, complete in this genome):
1) D-Fructose 6-phosphate => D-Glucosamine 6-phosphate. L-Glutamine + D-Fructose 6-phosphate <=> L-Glutamate + D-Glucosamine 6-phosphate (R00768, EC 2.6.1.16). Catalysed by glutamine---fructose-6-phosphate transaminase (isomerizing): VS_0394.
2) D-Glucosamine 6-phosphate => alpha-D-Glucosamine 1-phosphate. alpha-D-Glucosamine 1-phosphate <=> D-Glucosamine 6-phosphate (R02060, EC 5.4.2.10). Catalysed by phosphoglucosamine mutase: VS_2488.
3) alpha-D-Glucosamine 1-phosphate => N-Acetyl-alpha-D-glucosamine 1-phosphate. Acetyl-CoA + alpha-D-Glucosamine 1-phosphate <=> CoA + N-Acetyl-alpha-D-glucosamine 1-phosphate (R05332, EC 2.3.1.157). Catalysed by bifunctional UDP-N-acetylglucosamine pyrophosphorylase / glucosamine-1-phosphate N-acetyltransferase: VS_3150.
4) N-Acetyl-alpha-D-glucosamine 1-phosphate => UDP-N-acetyl-alpha-D-glucosamine. UTP + N-Acetyl-alpha-D-glucosamine 1-phosphate <=> Diphosphate + UDP-N-acetyl-alpha-D-glucosamine (R00416, EC 2.7.7.23). Catalysed by bifunctional UDP-N-acetylglucosamine pyrophosphorylase / glucosamine-1-phosphate N-acetyltransferase: VS_3150.
5) UDP-N-acetyl-alpha-D-glucosamine => UDP-N-acetyl-3-(1-carboxyvinyl)-D-glucosamine. Phosphoenolpyruvate + UDP-N-acetyl-alpha-D-glucosamine <=> UDP-N-acetyl-3-(1-carboxyvinyl)-D-glucosamine + Orthophosphate (R00660, EC 2.5.1.7). Catalysed by UDP-N-acetylglucosamine 1-carboxyvinyltransferase: VS_2744.
6) UDP-N-acetyl-3-(1-carboxyvinyl)-D-glucosamine => UDP-N-acetylmuramate. UDP-N-acetylmuramate + NAD+ <=> UDP-N-acetyl-3-(1-carboxyvinyl)-D-glucosamine + NADH + H+ (R03191, EC 1.3.1.98). Catalysed by UDP-N-acetylmuramate dehydrogenase: VS_2980. Alternatively: UDP-N-acetylmuramate + NADP+ <=> UDP-N-acetyl-3-(1-carboxyvinyl)-D-glucosamine + NADPH + H+ (R03192, EC 1.3.1.98). Catalysed by UDP-N-acetylmuramate dehydrogenase: VS_2980.

ADP-LDmanHep biosynthesis, sedoheptulose-7P => ADP-LDmanHep (module M00064, complete in this genome):
1) Sedoheptulose 7-phosphate <=> D-glycero-beta-D-manno-Heptose 7-phosphate (R05645, EC 5.3.1.28). Catalysed by D-sedoheptulose 7-phosphate isomerase: VS_2321.
2) D-glycero-beta-D-manno-Heptose 7-phosphate => D-glycero-beta-D-manno-Heptose 1,7-bisphosphate. ATP + D-glycero-beta-D-manno-Heptose 7-phosphate <=> ADP + D-glycero-beta-D-manno-Heptose 1,7-bisphosphate (R05646, EC 2.7.1.167). Catalysed by D-beta-D-heptose 7-phosphate kinase / D-beta-D-heptose 1-phosphate adenosyltransferase: VS_0417.
3) D-glycero-beta-D-manno-Heptose 1,7-bisphosphate => D-glycero-beta-D-manno-Heptose 1-phosphate. D-glycero-beta-D-manno-Heptose 1,7-bisphosphate + H2O <=> D-glycero-beta-D-manno-Heptose 1-phosphate + Orthophosphate (R05647, EC 3.1.3.82). Catalysed by D-glycero-D-manno-heptose 1,7-bisphosphate phosphatase: VS_2381.
4) D-glycero-beta-D-manno-Heptose 1-phosphate => ADP-D-glycero-beta-D-manno-heptose. ATP + D-glycero-beta-D-manno-Heptose 1-phosphate <=> Diphosphate + ADP-D-glycero-beta-D-manno-heptose (R05644, EC 2.7.7.70). Catalysed by D-beta-D-heptose 7-phosphate kinase / D-beta-D-heptose 1-phosphate adenosyltransferase: VS_0417.
5) ADP-D-glycero-beta-D-manno-heptose <=> ADP-L-glycero-beta-D-manno-heptose (R05176, EC 5.1.3.20). Catalysed by ADP-L-glycero-D-manno-heptose 6-epimerase: waaD (VS_0201).

CMP-KDO biosynthesis, ribulose-5P => CMP-KDO (module M00063, complete in this genome):
1) D-Ribulose 5-phosphate => D-Arabinose 5-phosphate. D-Arabinose 5-phosphate <=> D-Ribulose 5-phosphate (R01530, EC 5.3.1.13). Catalysed by arabinose-5-phosphate isomerase: VS_0219, VS_2752.
2) D-Arabinose 5-phosphate => 3-Deoxy-D-manno-octulosonate 8-phosphate. 3-Deoxy-D-manno-octulosonate 8-phosphate + Orthophosphate <=> Phosphoenolpyruvate + D-Arabinose 5-phosphate + H2O (R03254, EC 2.5.1.55). Catalysed by 2-dehydro-3-deoxyphosphooctonate aldolase (KDO 8-P synthase): VS_0216, VS_0756.
3) 3-Deoxy-D-manno-octulosonate 8-phosphate => 3-Deoxy-D-manno-octulosonate. 3-Deoxy-D-manno-octulosonate 8-phosphate + H2O <=> 3-Deoxy-D-manno-octulosonate + Orthophosphate (R03350, EC 3.1.3.45). Catalysed by 3-deoxy-D-manno-octulosonate 8-phosphate phosphatase (KDO 8-P phosphatase): VS_0217, VS_2753.
4) 3-Deoxy-D-manno-octulosonate => CMP-3-deoxy-D-manno-octulosonate. CTP + 3-Deoxy-D-manno-octulosonate <=> Diphosphate + CMP-3-deoxy-D-manno-octulosonate (R03351, EC 2.7.7.38). Catalysed by 3-deoxy-manno-octulosonate cytidylyltransferase (CMP-KDO synthetase): VS_0218, VS_2059.

dTDP-L-Rha biosynthesis, Glc-1P => dTDP-L-Rha (module M00793, complete in this genome):
1) D-Glucose 1-phosphate => dTDP-glucose. dTTP + D-Glucose 1-phosphate <=> Diphosphate + dTDP-glucose (R02328, EC 2.7.7.24). Catalysed by glucose-1-phosphate thymidylyltransferase: rffH (VS_0228).
2) dTDP-glucose => dTDP-4-oxo-6-deoxy-D-glucose. dTDP-glucose <=> dTDP-4-oxo-6-deoxy-D-glucose + H2O (R06513, EC 4.2.1.46). Catalysed by dTDP-glucose 4,6-dehydratase: rffG (VS_0227).
3) dTDP-4-oxo-6-deoxy-D-glucose <=> dTDP-4-dehydro-beta-L-rhamnose (R06514, EC 5.1.3.13). Catalysed by dTDP-4-dehydrorhamnose 3,5-epimerase: VS_0229.
4) dTDP-4-dehydro-beta-L-rhamnose => dTDP-L-rhamnose. dTDP-L-rhamnose + NADP+ <=> dTDP-4-dehydro-beta-L-rhamnose + NADPH + H+ (R02777, EC 1.1.1.133). Catalysed by dTDP-4-dehydrorhamnose reductase: VS_0230.

GDP-Man biosynthesis, Fru-6P => GDP-Man (module M01000, complete in this genome):
1) D-Fructose 6-phosphate <=> D-Mannose 6-phosphate. D-Mannose 6-phosphate <=> D-Fructose 6-phosphate (R00772, EC 5.3.1.8). Catalysed by mannose-6-phosphate isomerase: VS_II0608, VS_II1321.
2) D-Mannose 6-phosphate <=> D-Mannose 1-phosphate (R01818, EC 5.4.2.8). Catalysed by phosphomannomutase: VS_II0364, VS_II0388.
3) D-Mannose 1-phosphate => GDP-mannose. GTP + D-Mannose 1-phosphate <=> Diphosphate + GDP-mannose (R00885, EC 2.7.7.13). Catalysed by mannose-1-phosphate guanylyltransferase: VS_II0389.

UDP-Glc biosynthesis, Glc => UDP-Glc (module M00549, partly present):
1) alpha-D-Glucose => alpha-D-Glucose 6-phosphate. Reaction R01786 or R02189. No gene is listed for this step.
2) alpha-D-Glucose 6-phosphate => D-Glucose 1-phosphate. D-Glucose 1-phosphate <=> alpha-D-Glucose 6-phosphate (R00959, EC 5.4.2.2). Catalysed by phosphoglucomutase: VS_2252.
3) D-Glucose 1-phosphate => UDP-glucose. UTP + D-Glucose 1-phosphate <=> Diphosphate + UDP-glucose (R00289, EC 2.7.7.9). Catalysed by UTP--glucose-1-phosphate uridylyltransferase: VS_0321.

GDP-DDmanHep biosynthesis, sedoheptulose-7P => GDP-DDmanHep (module M01028, partly present):
1) Sedoheptulose 7-phosphate <=> D-glycero-alpha-D-manno-Heptose 7-phosphate (R09769, EC 5.3.1.28). Catalysed by D-sedoheptulose 7-phosphate isomerase: VS_2321.
2) D-glycero-alpha-D-manno-Heptose 7-phosphate => D-glycero-alpha-D-manno-Heptose 1,7-bisphosphate. Reaction R09770. No gene is listed for this step.
3) D-glycero-alpha-D-manno-Heptose 1,7-bisphosphate => D-glycero-alpha-D-manno-Heptose 1-phosphate. D-glycero-alpha-D-manno-Heptose 1,7-bisphosphate + H2O <=> D-glycero-alpha-D-manno-Heptose 1-phosphate + Orthophosphate (R09771, EC 3.1.3.83). Catalysed by D-glycero-D-manno-heptose 1,7-bisphosphate phosphatase: VS_2381.
4) D-glycero-alpha-D-manno-Heptose 1-phosphate => GDP-D-glycero-alpha-D-manno-heptose. Reaction R09772. No gene is listed for this step.

Further reactions:
UDP-N-acetyl-alpha-D-glucosamine => UDP-2-acetamido-4-dehydro-2,6-dideoxyglucose. UDP-N-acetyl-alpha-D-glucosamine <=> UDP-2-acetamido-4-dehydro-2,6-dideoxyglucose + H2O (R10266, EC 4.2.1.135). Catalysed by UDP-N-acetylglucosamine 4,6-dehydratase: VS_0234.
1,6-Anhydro-N-acetyl-beta-muramate => N-Acetylmuramic acid 6-phosphate. ATP + 1,6-Anhydro-N-acetyl-beta-muramate + H2O <=> ADP + N-Acetylmuramic acid 6-phosphate (R12755, EC 2.7.1.170). Catalysed by anhydro-N-acetylmuramic acid kinase: VS_0545.
UDP-glucose <=> UDP-alpha-D-galactose (R00291, EC 5.1.3.2). Catalysed by UDP-glucose 4-epimerase: VS_II0752.
D-Glucose 1-phosphate => ADP-glucose. ATP + D-Glucose 1-phosphate <=> Diphosphate + ADP-glucose (R00948, EC 2.7.7.27). Catalysed by glucose-1-phosphate adenylyltransferase: VS_1082, VS_II1279.
alpha-D-Glucose 6-phosphate <=> D-Fructose 6-phosphate (R13199, EC 5.3.1.9). Catalysed by glucose-6-phosphate isomerase: VS_0288.

Modules complete in this genome:
CMP-KDO biosynthesis, ribulose-5P => CMP-KDO (M00063)
ADP-LDmanHep biosynthesis, sedoheptulose-7P => ADP-LDmanHep (M00064)
dTDP-L-Rha biosynthesis, Glc-1P => dTDP-L-Rha (M00793)
UDP-GlcNAc biosynthesis, prokaryotes, Fru-6P => UDP-GlcNAc (M00909)
UDP-MurNAc biosynthesis, Fru-6P => UDP-MurNAc (M00995)
GDP-Man biosynthesis, Fru-6P => GDP-Man (M01000)
